E. coli iJR904 (bioasp/meneco-pp): Nitrogen metabolism
Organism: an organism or community that the file does not name
15 reactions.
The model file names no subsystems; reactions are grouped by the subsystem or pathway that their identifiers have in BiGG, VMH, KEGG or MetaCyc, so a group may be only a fragment of its pathway.

1. 4-(2-Aminoethyl)-1,2-benzenediol:oxygen oxidoreductase(deaminating)(flavin-containing), EC 1.4.3.21, 1.4.3.4, 1.4.9.2
   Dopamine + H2O + O2 => Hydrogen peroxide + 3,4-Dihydroxyphenylacetaldehyde + Ammonium  (periplasm)

2. Allantoinase, EC 3.5.2.5
   Allantoin + H2O => H+ + Allantoate  (cytosol)

3. Carbamate kinase, EC 2.7.2.2
   ATP C10H12N5O13P3 + CO2 + Ammonium <=> ADP C10H12N5O10P2 + 2 H+ + Carbamoyl phosphate  (cytosol)

4. Cyanate aminohydrolase, EC 4.2.1.104
   Cyanate + 3 H+ + Bicarbonate => 2 CO2 + Ammonium  (cytosol)

5. NADH:flavorubredoxin oxidoreductase, EC 1.7.1.14
   H+ + NADH + 2 Nitric oxide => H2O + NAD+ + Nitrous oxide  (cytosol)

6. Nitrate reductase (Ubiquinol-8)
   Nitrate [periplasm] + Ubiquinol-8 [cytosol] => Nitrite [periplasm] + Ubiquinone-8 [cytosol] + H2O [periplasm]

7. Nitrite Reductase (Ubiquinole-8, periplasm)
   2 H+ [periplasm] + Nitrite [periplasm] + 3 Ubiquinol-8 [cytosol] => Ammonium [periplasm] + 3 Ubiquinone-8 [cytosol] + 2 H2O [periplasm]

8. Nitrite Reductase (Menaquinole-8, periplasm)
   2 H+ [periplasm] + 3 Menaquinol 8 [cytosol] + Nitrite [periplasm] => 3 Menaquinone 8 [cytosol] + Ammonium [periplasm] + 2 H2O [periplasm]

9. Nitrate reductase (Menaquinol-8) (periplasm), EC 1.7.99.4
   Menaquinol 8 [cytosol] + Nitrate [periplasm] => Menaquinone 8 [cytosol] + Nitrite [periplasm] + H2O [periplasm]

10. Nitric oxide dioxygenase, EC 1.14.12.17
   NADH + 2 Nitric oxide + 2 O2 => H+ + 2 Nitrate + NAD+  (cytosol)

11. Nitric oxide dioxygenase, EC 1.14.12.17
   NADPH + 2 Nitric oxide + 2 O2 => NADP+ + H+ + 2 Nitrate  (cytosol)

12. Oxamate transcarbamoylase, EC 2.1.3.5
   Oxalureate + Phosphate => Carbamoyl phosphate + Oxamate  (cytosol)

13. Phenethylamine oxidase, EC 1.4.3.21, 1.4.3.22, 1.4.3.4
   H2O + O2 + Phenethylamine => Phenylacetaldehyde + Hydrogen peroxide + Ammonium  (periplasm)

14. Tyramine:oxygen oxidoreductase(deaminating)(flavin-containing) (periplasm), EC 1.4.3.21, 1.4.3.22, 1.4.3.4
   H2O + O2 + Tyramine => 4-Hydroxyphenylacetaldehyde + Hydrogen peroxide + Ammonium  (periplasm)

15. Ureidoglycolate hydrolase, EC 3.5.1.116, 3.5.3.19
   H2O + 2 H+ + (-)-Ureidoglycolate => CO2 + 2 Ammonium + Glyoxylate  (cytosol)